Pathway: Biosynthesis of secondary metabolites - Salicibibacter cibarius (part 2 of 2)
KEGG pathway scia01110
Organism: Salicibibacter cibarius (Prokaryotes > Bacteria > Bacilli > Salicibibacter)
The steps and any description are KEGG's general ones. This genome's genes are matched to them by orthology.

Further reactions
  Propanoyl-CoA + Acetyl-CoA <=> 2-Methylacetoacetyl-CoA. Propanoyl-CoA + Acetyl-CoA <=> CoA + 2-Methylacetoacetyl-CoA (R00927, EC 2.3.1.16). Catalysed by acetyl-CoA acyltransferase: HUG15_02555, HUG15_13315, HUG15_19475.
  Acetaldehyde <=> Acetate. Acetaldehyde + NADP+ + H2O <=> Acetate + NADPH + H+ (R00711, EC 1.2.1.-). Catalysed by aldehyde dehydrogenase: HUG15_02725.
  Malonyl-CoA <=> Dodecanoyl-[acyl-carrier protein]. Malonyl-CoA + Acetyl-CoA <=> Dodecanoyl-[acyl-carrier protein] (R11671). Catalysed by 3-oxoacyl-[acyl-carrier protein] reductase: HUG15_01345, HUG15_01400, HUG15_02550, HUG15_11700, HUG15_11875, HUG15_12665, HUG15_13855, fabG (HUG15_14175), fabG (HUG15_14350), HUG15_18125, HUG15_18965, HUG15_20790; enoyl-[acyl-carrier protein] reductase I: fabI (HUG15_15995); [acyl-carrier-protein] S-malonyltransferase: fabD.
  L-Aspartate <=> Oxaloacetate. L-Aspartate + 2-Oxoglutarate <=> Oxaloacetate + L-Glutamate (R00355, EC 2.6.1.1). Catalysed by aspartate aminotransferase: HUG15_11080.
  Oxaloacetate <=> Phosphoenolpyruvate. ATP + Oxaloacetate <=> ADP + Phosphoenolpyruvate + CO2 (R00341, EC 4.1.1.49). Catalysed by phosphoenolpyruvate carboxykinase (ATP): pckA (HUG15_18805).
  Phosphoenolpyruvate + Glycerone <=> Pyruvate + Glycerone phosphate (R01012, EC 2.7.1.121). Catalysed by phosphoenolpyruvate---glycerone phosphotransferase subunit DhaK: dhaK (HUG15_21725).
  sn-Glycerol 1-phosphate <=> Heptaprenylglyceryl phosphate. sn-Glycerol 1-phosphate + all-trans-Heptaprenyl diphosphate <=> Heptaprenylglyceryl phosphate + Diphosphate (R12699, EC 2.5.1.-). Catalysed by heptaprenylglyceryl phosphate synthase: HUG15_07040.
  Heptaprenylglycerol <=> Diacetylheptaprenylglycerol. Heptaprenylglycerol + 2 Acetyl-CoA <=> Diacetylheptaprenylglycerol + 2 CoA (R12701, EC 2.3.1.-). Catalysed by heptaprenylglycerol acetyltransferase: HUG15_21380.
  Pyruvate <=> Phosphoenolpyruvate. ATP + Pyruvate <=> ADP + Phosphoenolpyruvate (R00200, EC 2.7.1.40). Catalysed by pyruvate kinase: pyk (HUG15_18050).
  Pyruvate <=> Acetyl-CoA. Pyruvate + CoA + NAD+ <=> Acetyl-CoA + CO2 + NADH + H+ (R00209, EC 1.2.1.104). Catalysed by pyruvate dehydrogenase E1 component subunit alpha: pdhA (HUG15_13935), pdhA (HUG15_15270), pdhA (HUG15_20760); pyruvate dehydrogenase E1 component subunit beta: HUG15_13930, HUG15_15265, HUG15_20755; dihydrolipoyl dehydrogenase: lpdA; pyruvate dehydrogenase E2 component (dihydrolipoyllysine-residue acetyltransferase): HUG15_13925, HUG15_15260, HUG15_20765.
  4-Coumarate <=> 4-Hydroxystyrene. 4-Coumarate <=> 4-Hydroxystyrene + CO2 (R02952, EC 4.1.1.102). Catalysed by flavin prenyltransferase: HUG15_10895, HUG15_17555.
  L-Tyrosine <=> 3-(4-Hydroxyphenyl)pyruvate. L-Tyrosine + 2-Oxoglutarate <=> 3-(4-Hydroxyphenyl)pyruvate + L-Glutamate (R00734, EC 2.6.1.1, 2.6.1.9). Catalysed by aspartate aminotransferase: HUG15_11080; histidinol-phosphate aminotransferase: HUG15_10965.
  Dimethylallyl diphosphate <=> tRNA containing 6-isopentenyladenosine. Dimethylallyl diphosphate + tRNA adenine <=> Diphosphate + tRNA containing 6-isopentenyladenosine (R01122, EC 2.5.1.75). Catalysed by tRNA dimethylallyltransferase: miaA (HUG15_12565).
  Chorismate <=> 3-[(1-Carboxyvinyl)oxy]benzoate. Chorismate <=> 3-[(1-Carboxyvinyl)oxy]benzoate + H2O (R10666, EC 4.2.1.151). Catalysed by chorismate dehydratase: HUG15_10900.
  3-[(1-Carboxyvinyl)oxy]benzoate <=> 6-Amino-6-deoxyfutalosine. S-Adenosyl-L-methionine + 3-[(1-Carboxyvinyl)oxy]benzoate + H2O <=> 6-Amino-6-deoxyfutalosine + L-Methionine + HCO3- (R10667, EC 2.5.1.120). Catalysed by aminodeoxyfutalosine synthase: mqnE (HUG15_19185).
  Dehypoxanthine futalosine <=> Cyclic dehypoxanthine futalosine. Dehypoxanthine futalosine + S-Adenosyl-L-methionine <=> Cyclic dehypoxanthine futalosine + 5'-Deoxyadenosine + L-Methionine (R08588, EC 1.21.98.1). Catalysed by cyclic dehypoxanthinyl futalosine synthase: mqnC (HUG15_17855).
  Cyclic dehypoxanthine futalosine <=> 1,4-Dihydroxy-6-naphthoate. Cyclic dehypoxanthine futalosine <=> 1,4-Dihydroxy-6-naphthoate + Glycerone (R08589, EC 4.1.99.29). Catalysed by 5,8-dihydroxy-2-naphthoate synthase: HUG15_04975.
  Menaquinone <=> Menaquinol. Menaquinone + H+ + NADH <=> Menaquinol + NAD+ (R02964, EC 1.6.5.2). Catalysed by NAD(P)H dehydrogenase (quinone): wrbA (HUG15_05155).
  Futalosine <=> Dehypoxanthine futalosine. Futalosine + H2O <=> Dehypoxanthine futalosine + Hypoxanthine (R08587, EC 3.2.2.26). Catalysed by futalosine hydrolase: HUG15_04970.
  Isochorismate <=> (2S,3S)-2,3-Dihydro-2,3-dihydroxybenzoate. Isochorismate + H2O <=> (2S,3S)-2,3-Dihydro-2,3-dihydroxybenzoate + Pyruvate (R03037, EC 3.3.2.1). Catalysed by bifunctional isochorismate lyase / aryl carrier protein: HUG15_20210.
  2,3-Dihydroxybenzoate <=> Enterochelin. 6 ATP + 3 2,3-Dihydroxybenzoate + 3 L-Serine <=> Enterochelin + 6 AMP + 6 Diphosphate (R07644, EC 6.3.2.14). Catalysed by bifunctional isochorismate lyase / aryl carrier protein: HUG15_20210; 2,3-dihydroxybenzoate---[aryl-carrier protein] ligase: HUG15_20205.
  Phylloquinol <=> Phylloquinone. Phylloquinone + NADH + H+ <=> Phylloquinol + NAD+ (R03816, EC 1.6.5.2). Catalysed by NAD(P)H dehydrogenase (quinone): wrbA.
  L-Valine <=> 3-Methyl-2-oxobutanoic acid. L-Valine + H2O + NAD+ <=> 3-Methyl-2-oxobutanoic acid + Ammonia + NADH + H+ (R01434, EC 1.4.1.9). Catalysed by leucine dehydrogenase: HUG15_10450.
  L-Isoleucine <=> (S)-3-Methyl-2-oxopentanoic acid. L-Isoleucine + NAD+ + H2O <=> (S)-3-Methyl-2-oxopentanoic acid + Ammonia + NADH + H+ (R02196, EC 1.4.1.9). Catalysed by leucine dehydrogenase: HUG15_10450.
  2-Oxoglutarate <=> Succinyl-CoA. 2-Oxoglutarate + CoA + NAD+ <=> Succinyl-CoA + CO2 + NADH + H+ (R08549, EC 1.2.1.105). Catalysed by 2-oxoglutarate dehydrogenase E1 component: HUG15_11340; dihydrolipoyl dehydrogenase: lpdA; 2-oxoglutarate dehydrogenase E2 component (dihydrolipoamide succinyltransferase): odhB (HUG15_11345).
  L-Glutamate <=> 2-Oxoglutarate. 2 L-Glutamate + NADP+ <=> L-Glutamine + 2-Oxoglutarate + NADPH + H+ (R00114, EC 1.4.1.13). Catalysed by glutamate synthase (NADPH) large chain: gltB (HUG15_11230); glutamate synthase (NADPH) small chain: HUG15_11235.
  L-Glutamate <=> L-Glutamyl 5-phosphate. ATP + L-Glutamate <=> ADP + L-Glutamyl 5-phosphate (R00239, EC 2.7.2.11). Catalysed by glutamate 5-kinase: proB (HUG15_15045).
  L-Glutamate <=> N-Acetyl-L-glutamate. Acetyl-CoA + L-Glutamate <=> CoA + N-Acetyl-L-glutamate (R00259, EC 2.3.1.1). Catalysed by glutamate N-acetyltransferase / amino-acid N-acetyltransferase: argJ (HUG15_16355).
  N-Acetyl-L-glutamate <=> N-Acetyl-L-glutamate 5-phosphate. ATP + N-Acetyl-L-glutamate <=> ADP + N-Acetyl-L-glutamate 5-phosphate (R02649, EC 2.7.2.8). Catalysed by acetylglutamate kinase: argB (HUG15_16350).
  L-Glutamate + L-Aspartate 4-semialdehyde <=> 2-Oxoglutarate + L-2,4-Diaminobutanoate (R06977, EC 2.6.1.76). Catalysed by diaminobutyrate-2-oxoglutarate transaminase: ectB (HUG15_08140).
  Uroporphyrinogen I <=> Coproporphyrinogen I. Uroporphyrinogen I <=> Coproporphyrinogen I + 4 CO2 (R04972, EC 4.1.1.37). Catalysed by uroporphyrinogen decarboxylase: hemE.
  Coproporphyrinogen III <=> Coproporphyrin III. Coproporphyrinogen III + 3 Oxygen <=> Coproporphyrin III + 3 Hydrogen peroxide (R04178, EC 1.3.3.15). Catalysed by protoporphyrinogen/coproporphyrinogen III oxidase: hemG.
  Heme <=> Heme O. Heme + H2O + trans,trans-Farnesyl diphosphate <=> Heme O + Diphosphate (R07411, EC 2.5.1.141). Catalysed by heme o synthase: HUG15_15145.
  Heme O <=> Heme A. Heme O + H2O + 2 Acceptor <=> Heme A + 2 Reduced acceptor (R07412, EC 1.17.99.9). Catalysed by heme a synthase: HUG15_15150.
  Heme <=> 5-Oxo-delta-bilirubin. Heme + 5 Reduced acceptor + 4 Oxygen <=> 5-Oxo-delta-bilirubin + Fe2+ + Formaldehyde + 5 Acceptor + 4 H2O (R10468, EC 1.14.99.48). Catalysed by heme oxygenase (staphylobilin-producing): HUG15_08160.
  3-Phospho-D-glycerate <=> 3-Phospho-D-glyceroyl phosphate. ATP + 3-Phospho-D-glycerate <=> ADP + 3-Phospho-D-glyceroyl phosphate (R01512, EC 2.7.2.3). Catalysed by phosphoglycerate kinase: HUG15_21260.
  3-Phospho-D-glycerate <=> 3-Phosphonooxypyruvate. 3-Phospho-D-glycerate + NAD+ <=> 3-Phosphonooxypyruvate + NADH + H+ (R01513, EC 1.1.1.95). Catalysed by D-3-phosphoglycerate dehydrogenase / 2-oxoglutarate reductase: HUG15_05120, HUG15_10715, HUG15_20645.
  L-Serine <=> Pyruvate. L-Serine <=> Pyruvate + Ammonia (R00220, EC 4.3.1.17, 4.3.1.19). Catalysed by L-serine dehydratase: sdaAA (HUG15_17480), HUG15_17485; threonine dehydratase: eutB (HUG15_01580), ilvA (HUG15_11170).
  L-Serine <=> O-Phospho-L-serine. O-Phospho-L-serine + H2O <=> L-Serine + Orthophosphate (R00582, EC 3.1.3.3). Catalysed by phosphoserine phosphatase: HUG15_11335.
  O-Phospho-L-serine <=> 3-Phosphonooxypyruvate. O-Phospho-L-serine + 2-Oxoglutarate <=> 3-Phosphonooxypyruvate + L-Glutamate (R04173, EC 2.6.1.52). Catalysed by phosphoserine aminotransferase: serC (HUG15_08670).
  L-Cystathionine <=> L-Homocysteine. L-Cystathionine + H2O <=> L-Homocysteine + Ammonia + Pyruvate (R01286, EC 4.4.1.13). Catalysed by cysteine-S-conjugate beta-lyase: HUG15_18890.
  L-Homocysteine <=> L-Methionine. 5-Methyltetrahydrofolate + L-Homocysteine <=> Tetrahydrofolate + L-Methionine (R00946, EC 2.1.1.13). Catalysed by methionine synthase / methylenetetrahydrofolate reductase (NADH): HUG15_10790.
  2-(2'-Methylthio)ethylmalic acid <=> 3-(2'-Methylthio)ethylmalic acid (R08620, EC 4.2.1.170). Catalysed by 3-isopropylmalate/(R)-2-methylmalate dehydratase large subunit: leuC, HUG15_21030.
  2-Oxo-5-methylthiopentanoic acid <=> Homomethionine. 2-Oxo-5-methylthiopentanoic acid + L-Amino acid <=> Homomethionine + 2-Oxo acid (R08622, EC 2.6.1.-). Catalysed by branched-chain amino acid aminotransferase: ilvE, HUG15_20150.
  L-Homocysteine <=> L-Methionine. 5-Methyltetrahydropteroyltri-L-glutamate + L-Homocysteine <=> Tetrahydropteroyltri-L-glutamate + L-Methionine (R04405, EC 2.1.1.14). Catalysed by 5-methyltetrahydropteroyltriglutamate--homocysteine methyltransferase: metE (HUG15_22390).
  D-Glycerate <=> 2-Phospho-D-glycerate. D-Glycerate + ATP <=> 2-Phospho-D-glycerate + ADP (R08572, EC 2.7.1.165). Catalysed by glycerate 2-kinase: HUG15_07160.
  2-Phospho-D-glycerate <=> Phosphoenolpyruvate. 2-Phospho-D-glycerate <=> Phosphoenolpyruvate + H2O (R00658, EC 4.2.1.11). Catalysed by enolase 1/2/3: eno (HUG15_21245).
  2-Phospho-D-glycerate <=> 3-Phospho-D-glycerate (R01518, EC 5.4.2.11, 5.4.2.12). Catalysed by 2,3-bisphosphoglycerate-independent phosphoglycerate mutase: HUG15_21250; 2,3-bisphosphoglycerate-dependent phosphoglycerate mutase: HUG15_06880.
  Ammonia <=> Carbamoyl phosphate. ATP + Ammonia + HCO3- <=> ADP + Carbamoyl phosphate + H2O (R00150, EC 2.7.2.2). Catalysed by carbamate kinase: arcC (HUG15_17645).
  Ammonia <=> L-Glutamine. L-Glutamine + H2O <=> L-Glutamate + Ammonia (R00256, EC 3.5.1.2, 6.3.5.5). Catalysed by glutaminase: glsA (HUG15_15175); carbamoyl-phosphate synthase large subunit: carB, HUG15_16335; carbamoyl-phosphate synthase small subunit: HUG15_16340; phosphoribosylformylglycinamidine synthase subunit PurQ / glutaminase: purQ (HUG15_06925).
  L-Proline <=> (S)-1-Pyrroline-5-carboxylate. L-Proline + NAD+ <=> (S)-1-Pyrroline-5-carboxylate + NADH + H+ (R01248, EC 1.5.1.2). Catalysed by pyrroline-5-carboxylate reductase: proC (HUG15_15055).
  L-Proline <=> (S)-1-Pyrroline-5-carboxylate. L-Proline + NADP+ <=> (S)-1-Pyrroline-5-carboxylate + NADPH + H+ (R01251, EC 1.5.1.2). Catalysed by pyrroline-5-carboxylate reductase: proC.
  L-Proline <=> (S)-1-Pyrroline-5-carboxylate. L-Proline + Quinone <=> (S)-1-Pyrroline-5-carboxylate + Hydroquinone (R01253, EC 1.5.5.2). Catalysed by proline dehydrogenase: HUG15_08945, HUG15_18625.
  ATP + Glycerol <=> ADP + sn-Glycerol 3-phosphate (R00847, EC 2.7.1.30). Catalysed by glycerol kinase: glpK (HUG15_18005).
  Links D-Glyceraldehyde and D-Glycerate. D-Glyceraldehyde + NAD+ + H2O <=> D-Glycerate + NADH + H+ (R01752, EC 1.2.1.3). Catalysed by aldehyde dehydrogenase (NAD+): HUG15_09470, HUG15_15835, HUG15_20530.
  Phosphatidate <=> CDP-diacylglycerol. CTP + Phosphatidate <=> Diphosphate + CDP-diacylglycerol (R01799, EC 2.7.7.41). Catalysed by phosphatidate cytidylyltransferase: HUG15_11470, HUG15_12820.
  Phosphatidate <=> 1-Acyl-sn-glycerol 3-phosphate. Phosphatidate + CoA <=> 1-Acyl-sn-glycerol 3-phosphate + Acyl-CoA (R02241, EC 2.3.1.51). Catalysed by 1-acyl-sn-glycerol-3-phosphate acyltransferase: HUG15_11285.
  ADP <=> ATP. ATP + NDP <=> ADP + Nucleoside triphosphate (R00331, EC 2.7.4.6). Catalysed by nucleoside-diphosphate kinase: ndk (HUG15_10910).
  L-Ornithine <=> L-Glutamate 5-semialdehyde. L-Ornithine + 2-Oxoglutarate <=> L-Glutamate 5-semialdehyde + L-Glutamate (R00667, EC 2.6.1.13). Catalysed by ornithine--oxo-acid transaminase: HUG15_10125.
  L-Glutamate 5-semialdehyde <=> L-Glutamyl 5-phosphate. L-Glutamate 5-semialdehyde + Orthophosphate + NADP+ <=> L-Glutamyl 5-phosphate + NADPH + H+ (R03313, EC 1.2.1.41). Catalysed by glutamate-5-semialdehyde dehydrogenase: HUG15_15050.
  N-Acetyl-L-glutamate 5-semialdehyde <=> N-Acetyl-L-glutamate 5-phosphate. N-Acetyl-L-glutamate 5-semialdehyde + Orthophosphate + NADP+ <=> N-Acetyl-L-glutamate 5-phosphate + NADPH + H+ (R03443, EC 1.2.1.38). Catalysed by N-acetyl-gamma-glutamyl-phosphate reductase: HUG15_16360.
  sn-Glycerol 3-phosphate <=> Glycerone phosphate. sn-Glycerol 3-phosphate + NAD+ <=> Glycerone phosphate + NADH + H+ (R00842, EC 1.1.1.94). Catalysed by glycerol-3-phosphate dehydrogenase (NAD(P)+): HUG15_10835.
  sn-Glycerol 3-phosphate <=> Glycerone phosphate. sn-Glycerol 3-phosphate + NADP+ <=> Glycerone phosphate + NADPH + H+ (R00844, EC 1.1.1.94). Catalysed by glycerol-3-phosphate dehydrogenase (NAD(P)+): HUG15_10835.
  sn-Glycerol 3-phosphate <=> Glycerone phosphate. sn-Glycerol 3-phosphate + FAD <=> Glycerone phosphate + FADH2 (R00848, EC 1.1.5.3). Catalysed by glycerol-3-phosphate dehydrogenase: HUG15_17980.
  sn-Glycerol 3-phosphate <=> 1-Acyl-sn-glycerol 3-phosphate. Acyl phosphate + sn-Glycerol 3-phosphate <=> 1-Acyl-sn-glycerol 3-phosphate + Orthophosphate (R12241, EC 2.3.1.275). Catalysed by acyl phosphate:glycerol-3-phosphate acyltransferase: plsY (HUG15_10830).
  D-Ribulose 5-phosphate <=> D-Xylulose 5-phosphate (R01529, EC 5.1.3.1). Catalysed by ribulose-phosphate 3-epimerase: HUG15_14405.
  2-Polyprenyl-6-methoxy-1,4-benzoquinone <=> 2-Polyprenyl-3-methyl-6-methoxy-1,4-benzoquinone. 2-Polyprenyl-6-methoxy-1,4-benzoquinone + S-Adenosyl-L-methionine <=> 2-Polyprenyl-3-methyl-6-methoxy-1,4-benzoquinone + S-Adenosyl-L-homocysteine (R08774). Catalysed by demethylmenaquinone methyltransferase / 2-methoxy-6-polyprenyl-1,4-benzoquinol methylase: HUG15_10885.
  D-Fructose 6-phosphate <=> D-Fructose 1,6-bisphosphate. ATP + D-Fructose 6-phosphate <=> ADP + D-Fructose 1,6-bisphosphate (R00756, EC 2.7.1.11). Catalysed by 6-phosphofructokinase 1: pfkA (HUG15_18055).
  D-Fructose 1,6-bisphosphate <=> Glycerone phosphate + D-Glyceraldehyde 3-phosphate (R01068, EC 4.1.2.13). Catalysed by fructose-bisphosphate aldolase, class I: HUG15_13555.
  D-Glyceraldehyde 3-phosphate <=> Glycerone phosphate (R01015, EC 5.3.1.1). Catalysed by triosephosphate isomerase (TIM): HUG15_21255.
  D-Glyceraldehyde 3-phosphate <=> 3-Phospho-D-glyceroyl phosphate. D-Glyceraldehyde 3-phosphate + Orthophosphate + NAD+ <=> 3-Phospho-D-glyceroyl phosphate + NADH + H+ (R01061, EC 1.2.1.12, 1.2.1.59). Catalysed by glyceraldehyde 3-phosphate dehydrogenase (phosphorylating): gap (HUG15_21265); glyceraldehyde-3-phosphate dehydrogenase (NAD(P)+) (phosphorylating): HUG15_17875.
  D-Glyceraldehyde 3-phosphate <=> 3-Phospho-D-glyceroyl phosphate. D-Glyceraldehyde 3-phosphate + Orthophosphate + NADP+ <=> 3-Phospho-D-glyceroyl phosphate + NADPH + H+ (R01063, EC 1.2.1.59). Catalysed by glyceraldehyde-3-phosphate dehydrogenase (NAD(P)+) (phosphorylating): HUG15_17875.
  D-Glyceraldehyde 3-phosphate + D-Fructose 6-phosphate <=> D-Erythrose 4-phosphate + D-Xylulose 5-phosphate. D-Fructose 6-phosphate + D-Glyceraldehyde 3-phosphate <=> D-Erythrose 4-phosphate + D-Xylulose 5-phosphate (R01067, EC 2.2.1.1). Catalysed by transketolase: tkt (HUG15_12125), HUG15_13755, HUG15_13760.
  D-Glyceraldehyde 3-phosphate + Sedoheptulose 7-phosphate <=> D-Xylulose 5-phosphate + D-Ribose 5-phosphate. Sedoheptulose 7-phosphate + D-Glyceraldehyde 3-phosphate <=> D-Ribose 5-phosphate + D-Xylulose 5-phosphate (R01641, EC 2.2.1.1). Catalysed by transketolase: tkt, HUG15_13755, HUG15_13760.
  D-Ribose 5-phosphate <=> 5-Phospho-alpha-D-ribose 1-diphosphate. ATP + D-Ribose 5-phosphate <=> AMP + 5-Phospho-alpha-D-ribose 1-diphosphate (R01049, EC 2.7.6.1). Catalysed by ribose-phosphate pyrophosphokinase: HUG15_00645, HUG15_03820.
  D-Ribose 5-phosphate <=> D-Ribulose 5-phosphate (R01056, EC 5.3.1.6). Catalysed by ribose 5-phosphate isomerase B: rpiB (HUG15_22010).
  D-Glyceraldehyde 3-phosphate + Sedoheptulose 7-phosphate <=> D-Erythrose 4-phosphate + D-Fructose 6-phosphate. Sedoheptulose 7-phosphate + D-Glyceraldehyde 3-phosphate <=> D-Erythrose 4-phosphate + D-Fructose 6-phosphate (R08575, EC 2.2.1.2). Catalysed by transaldolase: fsa (HUG15_22080).
  D-Fructose 6-phosphate <=> D-Fructose 1,6-bisphosphate. D-Fructose 1,6-bisphosphate + H2O <=> D-Fructose 6-phosphate + Orthophosphate (R00762, EC 3.1.3.11). Catalysed by fructose-1,6-bisphosphatase II: glpX (HUG15_19300), glpX (HUG15_22070).
  L-2-Aminoadipate <=> 2-Oxoadipate. L-2-Aminoadipate + 2-Oxoglutarate <=> 2-Oxoadipate + L-Glutamate (R01939, EC 2.6.1.39). Catalysed by 2-aminoadipate transaminase: HUG15_16560.
  2-Oxoadipate <=> Glutaryl-CoA. 2-Oxoadipate + CoA + NAD+ <=> Glutaryl-CoA + CO2 + NADH + H+ (R01933, EC 1.2.1.-). Catalysed by dihydrolipoyl dehydrogenase: lpdA; 2-oxoglutarate dehydrogenase E2 component (dihydrolipoamide succinyltransferase): odhB.
  Indole <=> L-Tryptophan. L-Serine + Indole <=> L-Tryptophan + H2O (R00674, EC 4.2.1.20). Catalysed by tryptophan synthase alpha chain: HUG15_10960; tryptophan synthase beta chain: trpB.
  2,3,4,5-Tetrahydrodipicolinate <=> N-Acetyl-L-2-amino-6-oxopimelate. 2,3,4,5-Tetrahydrodipicolinate + Acetyl-CoA + H2O <=> N-Acetyl-L-2-amino-6-oxopimelate + CoA (R04364, EC 2.3.1.89). Catalysed by tetrahydrodipicolinate N-acetyltransferase: dapD (HUG15_15330).
  L-Arginine <=> Urea + L-Ornithine. L-Arginine + H2O <=> L-Ornithine + Urea (R00551, EC 3.5.3.1). Catalysed by arginase: HUG15_07515, rocF (HUG15_10100), HUG15_19130.
  Agmatine <=> Putrescine. Agmatine + H2O <=> Putrescine + Urea (R01157, EC 3.5.3.11). Catalysed by agmatinase: HUG15_08010, speB (HUG15_09425).
  Agmatine <=> N-Carbamoylputrescine. Agmatine + H2O <=> N-Carbamoylputrescine + Ammonia (R01416, EC 3.5.3.12). Catalysed by agmatine deiminase: aguA (HUG15_09495).
  Prephenate <=> 3-(4-Hydroxyphenyl)pyruvate. Prephenate + NAD+ <=> 3-(4-Hydroxyphenyl)pyruvate + CO2 + NADH + H+ (R01728, EC 1.3.1.12). Catalysed by prephenate dehydrogenase: HUG15_10970.
  Isocitrate <=> Oxalosuccinate. Isocitrate + NADP+ <=> Oxalosuccinate + NADPH + H+ (R01899, EC 1.1.1.42). Catalysed by isocitrate dehydrogenase: icd (HUG15_18035).
  Oxalosuccinate <=> 2-Oxoglutarate. Oxalosuccinate <=> 2-Oxoglutarate + CO2 (R00268, EC 1.1.1.42). Catalysed by isocitrate dehydrogenase: icd.
  (S)-Malate <=> Oxaloacetate. (S)-Malate + Quinone <=> Oxaloacetate + Hydroquinone (R00361, EC 1.1.5.4). Catalysed by malate dehydrogenase (quinone): HUG15_20055.
  (S)-Malate <=> Fumarate. (S)-Malate <=> Fumarate + H2O (R01082, EC 4.2.1.2). Catalysed by fumarate hydratase subunit alpha: HUG15_13395; fumarate hydratase subunit beta: HUG15_13390; fumarate hydratase, class II: fumC (HUG15_15880).
  D-Glucose 1-phosphate <=> alpha-D-Glucose 6-phosphate (R00959, EC 5.4.2.2). Catalysed by phosphoglucomutase: HUG15_08520.
  alpha-D-Glucose 6-phosphate <=> beta-D-Glucose 6-phosphate (R02739, EC 5.3.1.9). Catalysed by glucose-6-phosphate isomerase: HUG15_19020.
  alpha-D-Glucose 6-phosphate <=> beta-D-Fructose 6-phosphate (R02740, EC 5.3.1.9). Catalysed by glucose-6-phosphate isomerase: HUG15_19020.
  alpha-D-Glucose 6-phosphate <=> D-Fructose 6-phosphate (R13199, EC 5.3.1.9). Catalysed by glucose-6-phosphate isomerase: HUG15_19020.
  D-Glucose 1-phosphate <=> D-Glucose 6-phosphate (R08639, EC 5.4.2.2). Catalysed by phosphoglucomutase: HUG15_08520.
  D-Glucose 6-phosphate <=> D-Glucose. ATP + D-Glucose <=> ADP + D-Glucose 6-phosphate (R00299, EC 2.7.1.2). Catalysed by glucokinase: HUG15_18345.
  D-Glucose 6-phosphate <=> D-Fructose 6-phosphate (R00771, EC 5.3.1.9). Catalysed by glucose-6-phosphate isomerase: HUG15_19020.
  1D-myo-Inositol 3-phosphate <=> myo-Inositol. 1D-myo-Inositol 3-phosphate + H2O <=> myo-Inositol + Orthophosphate (R01187, EC 3.1.3.25). Catalysed by myo-inositol-1(or 4)-monophosphatase: HUG15_15220.
  L-Homoserine <=> O-Succinyl-L-homoserine. Succinyl-CoA + L-Homoserine <=> CoA + O-Succinyl-L-homoserine (R01777, EC 2.3.1.46). Catalysed by homoserine O-succinyltransferase/O-acetyltransferase: metA (HUG15_12065).
  O-Succinyl-L-homoserine <=> Succinate + L-Cystathionine. O-Succinyl-L-homoserine + L-Cysteine <=> L-Cystathionine + Succinate (R03260, EC 2.5.1.48). Catalysed by cystathionine gamma-synthase: HUG15_10785.
  Succinate <=> Succinyl-CoA. ATP + Succinate + CoA <=> ADP + Orthophosphate + Succinyl-CoA (R00405, EC 6.2.1.5). Catalysed by succinyl-CoA synthetase alpha subunit: sucD (HUG15_13020); succinyl-CoA synthetase beta subunit: sucC (HUG15_13025).
  Succinate <=> Fumarate. Quinone + Succinate <=> Hydroquinone + Fumarate (R02164, EC 1.3.5.1). Catalysed by succinate dehydrogenase flavoprotein subunit: sdhA (HUG15_17305); succinate dehydrogenase iron-sulfur subunit: sdhB (HUG15_17300); succinate dehydrogenase cytochrome b subunit: HUG15_17310.
  Succinate <=> Succinyl-CoA. Succinyl-CoA + Acetate <=> Acetyl-CoA + Succinate (R10343, EC 2.8.3.18). Catalysed by succinyl-CoA:acetate CoA-transferase: HUG15_20060.
  L-Threonine <=> Glycine. L-Threonine <=> Glycine + Acetaldehyde (R00751, EC 4.1.2.48). Catalysed by threonine aldolase: HUG15_07035.
  L-Threonine <=> 2-Oxobutanoate. L-Threonine <=> 2-Oxobutanoate + Ammonia (R00996, EC 4.3.1.19). Catalysed by threonine dehydratase: eutB, ilvA.
  Penicillin <=> 6-Aminopenicillanate. Penicillin + H2O <=> Carboxylate + 6-Aminopenicillanate (R02170, EC 3.5.1.11). Catalysed by penicillin G amidase: HUG15_22330.
  Penicillin <=> Penicilloic acid. Penicillin + H2O <=> Penicilloic acid (R06363, EC 3.5.2.6). Catalysed by beta-lactamase class A: bla (HUG15_12520).
  Fe-coproporphyrin III <=> Coproporphyrin III. Fe-coproporphyrin III + 2 H+ <=> Coproporphyrin III + Fe2+ (R11329, EC 4.99.1.9). Catalysed by protoporphyrin/coproporphyrin ferrochelatase: hemH.
  Aminofructose 6-phosphate <=> Iminoerythrose 4-phosphate. Aminofructose 6-phosphate + D-Ribose 5-phosphate <=> Iminoerythrose 4-phosphate + Sedoheptulose 7-phosphate (R06590, EC 2.2.1.1). Catalysed by transketolase: tkt, HUG15_13755, HUG15_13760.
  AMP <=> ADP. ATP + AMP <=> 2 ADP (R00127, EC 2.7.4.3). Catalysed by adenylate kinase: HUG15_01175.
  IMP <=> 1-(5'-Phosphoribosyl)-5-formamido-4-imidazolecarboxamide. IMP + H2O <=> 1-(5'-Phosphoribosyl)-5-formamido-4-imidazolecarboxamide (R01127, EC 3.5.4.10). Catalysed by phosphoribosylaminoimidazolecarboxamide formyltransferase / IMP cyclohydrolase: purH (HUG15_06950).
  IMP <=> Xanthosine 5'-phosphate. IMP + NAD+ + H2O <=> Xanthosine 5'-phosphate + NADH + H+ (R01130, EC 1.1.1.205). Catalysed by IMP dehydrogenase: guaB (HUG15_00050).
  Xanthosine 5'-phosphate <=> Xanthine. Xanthosine 5'-phosphate + Diphosphate <=> Xanthine + 5-Phospho-alpha-D-ribose 1-diphosphate (R02142, EC 2.4.2.8). Catalysed by hypoxanthine phosphoribosyltransferase: hpt (HUG15_00790).
  Xanthosine <=> Xanthine. Xanthosine + Orthophosphate <=> Xanthine + alpha-D-Ribose 1-phosphate (R02297, EC 2.4.2.1). Catalysed by purine-nucleoside phosphorylase: HUG15_10565, HUG15_10570.
  L-Asparagine <=> L-Aspartate. L-Asparagine + H2O <=> L-Aspartate + Ammonia (R00485, EC 3.5.1.1). Catalysed by L-asparaginase: HUG15_10770; L-asparaginase / beta-aspartyl-peptidase: HUG15_13670.
  Sulfate <=> Adenylyl sulfate. ATP + Sulfate <=> Diphosphate + Adenylyl sulfate (R00529, EC 2.7.7.4). Catalysed by sulfate adenylyltransferase: sat (HUG15_15620), HUG15_15665.
  N-Acetylornithine <=> L-Ornithine. N-Acetylornithine + H2O <=> Acetate + L-Ornithine (R00669, EC 3.5.1.16). Catalysed by acetylornithine deacetylase: HUG15_09440, HUG15_19360.
  Ethanol <=> Acetaldehyde. Ethanol + NAD+ <=> Acetaldehyde + NADH + H+ (R00754, EC 1.1.1.1). Catalysed by S-(hydroxymethyl)glutathione dehydrogenase / alcohol dehydrogenase: HUG15_02700.
  5-Phosphoribosylamine <=> 5-Phospho-alpha-D-ribose 1-diphosphate. 5-Phosphoribosylamine + Diphosphate + L-Glutamate <=> L-Glutamine + 5-Phospho-alpha-D-ribose 1-diphosphate + H2O (R01072, EC 2.4.2.14). Catalysed by amidophosphoribosyltransferase: HUG15_06935.
  L-Leucine <=> 4-Methyl-2-oxopentanoate. L-Leucine + H2O + NAD+ <=> 4-Methyl-2-oxopentanoate + Ammonia + NADH + H+ (R01088, EC 1.4.1.9). Catalysed by leucine dehydrogenase: HUG15_10450.
  L-Leucine <=> 4-Methyl-2-oxopentanoate. L-Leucine + 2-Oxoglutarate <=> 4-Methyl-2-oxopentanoate + L-Glutamate (R01090, EC 2.6.1.42). Catalysed by branched-chain amino acid aminotransferase: ilvE, HUG15_20150.
  Butanoyl-CoA <=> Crotonoyl-CoA. Butanoyl-CoA + FAD <=> FADH2 + Crotonoyl-CoA (R01175, EC 1.3.8.1, 1.3.8.7). Catalysed by butyryl-CoA dehydrogenase: HUG15_20810, HUG15_22110; acyl-CoA dehydrogenase: HUG15_02480, HUG15_02540, HUG15_07135, HUG15_13120, HUG15_13405, HUG15_14150, HUG15_14180.
  beta-D-Glucose <=> beta-D-Glucose 6-phosphate. ATP + beta-D-Glucose <=> ADP + beta-D-Glucose 6-phosphate (R01600, EC 2.7.1.2). Catalysed by glucokinase: HUG15_18345.
  Apo-[acyl-carrier protein] <=> Acyl-carrier protein. CoA + Apo-[acyl-carrier protein] <=> Adenosine 3',5'-bisphosphate + Acyl-carrier protein (R01625, EC 2.7.8.7). Catalysed by holo-[acyl-carrier protein] synthase: acpS (HUG15_06030).
  alpha-D-Glucose <=> alpha-D-Glucose 6-phosphate. ATP + alpha-D-Glucose <=> ADP + alpha-D-Glucose 6-phosphate (R01786, EC 2.7.1.2). Catalysed by glucokinase: HUG15_18345.
  N-Acetylornithine <=> N-Acetyl-L-glutamate 5-semialdehyde. N-Acetylornithine + 2-Oxoglutarate <=> N-Acetyl-L-glutamate 5-semialdehyde + L-Glutamate (R02283, EC 2.6.1.11). Catalysed by acetylornithine/N-succinyldiaminopimelate aminotransferase: HUG15_16345.
  N6-Acetyl-LL-2,6-diaminoheptanedioate <=> LL-2,6-Diaminoheptanedioate. N6-Acetyl-LL-2,6-diaminoheptanedioate + H2O <=> Acetate + LL-2,6-Diaminoheptanedioate (R02733, EC 3.5.1.47). Catalysed by N-acetyldiaminopimelate deacetylase: HUG15_15325.
  (R,R)-Butane-2,3-diol <=> (R)-Acetoin. (R,R)-Butane-2,3-diol + NAD+ <=> (R)-Acetoin + NADH + H+ (R02946, EC 1.1.1.4). Catalysed by (R,R)-butanediol dehydrogenase / meso-butanediol dehydrogenase / diacetyl reductase: HUG15_15770.
  (S)-3-Hydroxybutanoyl-CoA <=> Crotonoyl-CoA. (S)-3-Hydroxybutanoyl-CoA <=> Crotonoyl-CoA + H2O (R03026, EC 4.2.1.150). Catalysed by short-chain-enoyl-CoA hydratase: HUG15_07120, HUG15_13045, HUG15_13175, HUG15_18840, HUG15_20660.
  (S)-2-Methylbutanoyl-CoA <=> 2-Methylbut-2-enoyl-CoA. (S)-2-Methylbutanoyl-CoA + Acceptor <=> 2-Methylbut-2-enoyl-CoA + Reduced acceptor (R03172, EC 1.3.8.1, 1.3.8.7). Catalysed by butyryl-CoA dehydrogenase: HUG15_20810, HUG15_22110; acyl-CoA dehydrogenase: HUG15_02480, HUG15_02540, HUG15_07135, HUG15_13120, HUG15_13405, HUG15_14150, HUG15_14180.
  Links (S)-2-Methylbutanoyl-CoA and CoA. (S)-2-Methylbutanoyl-CoA + Enzyme N6-(dihydrolipoyl)lysine <=> CoA + [Dihydrolipoyllysine-residue (2-methylpropanoyl)transferase] S-(2-methylbutanoyl)dihydrolipoyllysine (R03174, EC 2.3.1.168). Catalysed by 2-oxoisovalerate dehydrogenase E2 component (dihydrolipoyl transacylase): HUG15_10470.
  5-Phosphoribosylamine <=> 5'-Phosphoribosylglycinamide. ATP + 5-Phosphoribosylamine + Glycine <=> ADP + Orthophosphate + 5'-Phosphoribosylglycinamide (R04144, EC 6.3.4.13). Catalysed by phosphoribosylamine---glycine ligase: purD (HUG15_06955).
  5'-Phosphoribosylglycinamide <=> 5'-Phosphoribosyl-N-formylglycinamide. 10-Formyltetrahydrofolate + 5'-Phosphoribosylglycinamide <=> Tetrahydrofolate + 5'-Phosphoribosyl-N-formylglycinamide (R04325, EC 2.1.2.2). Catalysed by phosphoribosylglycinamide formyltransferase 1: purN (HUG15_06945).
  5'-Phosphoribosyl-N-formylglycinamide <=> 2-(Formamido)-N1-(5'-phosphoribosyl)acetamidine. ATP + 5'-Phosphoribosyl-N-formylglycinamide + L-Glutamine + H2O <=> ADP + Orthophosphate + 2-(Formamido)-N1-(5'-phosphoribosyl)acetamidine + L-Glutamate (R04463, EC 6.3.5.3). Catalysed by phosphoribosylformylglycinamidine synthase subunit PurS: purS (HUG15_06920); phosphoribosylformylglycinamidine synthase subunit PurQ / glutaminase: purQ; phosphoribosylformylglycinamidine synthase subunit PurL: purL (HUG15_06930).
  2-(Formamido)-N1-(5'-phosphoribosyl)acetamidine <=> Aminoimidazole ribotide. ATP + 2-(Formamido)-N1-(5'-phosphoribosyl)acetamidine <=> ADP + Orthophosphate + Aminoimidazole ribotide (R04208, EC 6.3.3.1). Catalysed by phosphoribosylformylglycinamidine cyclo-ligase: HUG15_06940.
  Aminoimidazole ribotide <=> 5-Carboxyamino-1-(5-phospho-D-ribosyl)imidazole. ATP + Aminoimidazole ribotide + HCO3- <=> ADP + Orthophosphate + 5-Carboxyamino-1-(5-phospho-D-ribosyl)imidazole (R07404, EC 6.3.4.18). Catalysed by 5-(carboxyamino)imidazole ribonucleotide synthase: purK (HUG15_06905).
  5-Carboxyamino-1-(5-phospho-D-ribosyl)imidazole <=> 1-(5-Phospho-D-ribosyl)-5-amino-4-imidazolecarboxylate (R07405, EC 5.4.99.18). Catalysed by 5-(carboxyamino)imidazole ribonucleotide mutase: purE (HUG15_06900).
  1-(5-Phospho-D-ribosyl)-5-amino-4-imidazolecarboxylate <=> 1-(5'-Phosphoribosyl)-5-amino-4-(N-succinocarboxamide)-imidazole. ATP + 1-(5-Phospho-D-ribosyl)-5-amino-4-imidazolecarboxylate + L-Aspartate <=> ADP + Orthophosphate + 1-(5'-Phosphoribosyl)-5-amino-4-(N-succinocarboxamide)-imidazole (R04591, EC 6.3.2.6). Catalysed by phosphoribosylaminoimidazole-succinocarboxamide synthase: HUG15_06915.
  1-(5'-Phosphoribosyl)-5-amino-4-(N-succinocarboxamide)-imidazole <=> 1-(5'-Phosphoribosyl)-5-amino-4-imidazolecarboxamide. 1-(5'-Phosphoribosyl)-5-amino-4-(N-succinocarboxamide)-imidazole <=> Fumarate + 1-(5'-Phosphoribosyl)-5-amino-4-imidazolecarboxamide (R04559, EC 4.3.2.2). Catalysed by adenylosuccinate lyase: purB (HUG15_06910).
  1-(5'-Phosphoribosyl)-5-amino-4-imidazolecarboxamide <=> 1-(5'-Phosphoribosyl)-5-formamido-4-imidazolecarboxamide. 10-Formyltetrahydrofolate + 1-(5'-Phosphoribosyl)-5-amino-4-imidazolecarboxamide <=> Tetrahydrofolate + 1-(5'-Phosphoribosyl)-5-formamido-4-imidazolecarboxamide (R04560, EC 2.1.2.3). Catalysed by phosphoribosylaminoimidazolecarboxamide formyltransferase / IMP cyclohydrolase: purH.
  N6-Acetyl-LL-2,6-diaminoheptanedioate <=> N-Acetyl-L-2-amino-6-oxopimelate. N6-Acetyl-LL-2,6-diaminoheptanedioate + 2-Oxoglutarate <=> N-Acetyl-L-2-amino-6-oxopimelate + L-Glutamate (R04467, EC 2.6.1.-). Catalysed by aminotransferase: HUG15_11925.
  2-Octaprenyl-6-methoxy-1,4-benzoquinone <=> 2-Octaprenyl-3-methyl-6-methoxy-1,4-benzoquinone. 2-Octaprenyl-6-methoxy-1,4-benzoquinone + S-Adenosyl-L-methionine <=> 2-Octaprenyl-3-methyl-6-methoxy-1,4-benzoquinone + S-Adenosyl-L-homocysteine (R04990). Catalysed by demethylmenaquinone methyltransferase / 2-methoxy-6-polyprenyl-1,4-benzoquinol methylase: HUG15_10885.
  meso-2,3-Butanediol <=> (S)-Acetoin. meso-2,3-Butanediol + NAD+ <=> (S)-Acetoin + NADH + H+ (R10504, EC 1.1.1.-). Catalysed by (R,R)-butanediol dehydrogenase / meso-butanediol dehydrogenase / diacetyl reductase: HUG15_15770.
  UDP-glucose <=> D-Glucose 1-phosphate. UTP + D-Glucose 1-phosphate <=> Diphosphate + UDP-glucose (R00289, EC 2.7.7.9). Catalysed by UTP--glucose-1-phosphate uridylyltransferase: galU (HUG15_21610).
  (S)-3-Methyl-2-oxopentanoic acid + Enzyme N6-(lipoyl)lysine <=> [Dihydrolipoyllysine-residue (2-methylpropanoyl)transferase] S-(2-methylbutanoyl)dihydrolipoyllysine + CO2 (R04225, EC 1.2.4.4). Catalysed by 2-oxoisovalerate dehydrogenase E1 component subunit alpha: HUG15_10460; 2-oxoisovalerate dehydrogenase E1 component subunit beta: HUG15_10465.
  Enzyme N6-(dihydrolipoyl)lysine + NAD+ <=> Enzyme N6-(lipoyl)lysine + NADH + H+ (R07618, EC 1.8.1.4). Catalysed by dihydrolipoyl dehydrogenase: lpdA.

Other genes on the map
  plsX (HUG15_14360): phosphate acyltransferase PlsX [K03621; EC 2.3.1.274]
  HUG15_09460: hypothetical protein [K19200]

Modules complete in this genome
  Lysine biosynthesis, DAP aminotransferase pathway, aspartate => lysine (M00527)
  Valine/isoleucine biosynthesis, pyruvate => valine / 2-oxobutanoate => isoleucine (M00019)
  Cysteine biosynthesis, serine => cysteine (M00021)
  Shikimate pathway, phosphoenolpyruvate + erythrose-4P => chorismate (M00022)
  Histidine biosynthesis, PRPP => histidine (M00026)
  Glyoxylate cycle (M00012)
  Pantothenate biosynthesis, valine/L-aspartate => pantothenate (M00119)
  Threonine biosynthesis, aspartate => homoserine => threonine (M00018)
  Leucine biosynthesis, 2-oxoisovalerate => 2-oxoisocaproate (M00432)
  Siroheme biosynthesis, glutamyl-tRNA => siroheme (M00846)

Related pathways
  Glycolysis / Gluconeogenesis; Citrate cycle (TCA cycle); Pentose phosphate pathway; Ascorbate and aldarate metabolism; Ubiquinone and other terpenoid-quinone biosynthesis; Arginine biosynthesis; Purine metabolism; Alanine, aspartate and glutamate metabolism; Glycine, serine and threonine metabolism; Monobactam biosynthesis; Cysteine and methionine metabolism; Valine, leucine and isoleucine degradation; Valine, leucine and isoleucine biosynthesis; Lysine biosynthesis; Penicillin and cephalosporin biosynthesis; Carbapenem biosynthesis; Histidine metabolism; Tryptophan metabolism; Phenylalanine, tyrosine and tryptophan biosynthesis; Novobiocin biosynthesis; Cyanoamino acid metabolism; Starch and sucrose metabolism; Streptomycin biosynthesis; Glycerophospholipid metabolism; alpha-Linolenic acid metabolism; Glyoxylate and dicarboxylate metabolism; Butanoate metabolism; Riboflavin metabolism; Pantothenate and CoA biosynthesis; Porphyrin metabolism; Terpenoid backbone biosynthesis; Biosynthesis of various antibiotics; Biosynthesis of various plant secondary metabolites; Biosynthesis of siderophore group nonribosomal peptides
